pentose phosphate pathway (oxidative branch) I in Phenylobacterium zucineum
Subsystem of Phenylobacterium-zucineum (paromita98/RECONSTRUCTION-OF-GENOME-SCALE-METABOLIC-MODEL), a genome-scale metabolic model of Phenylobacterium zucineum. It holds 4 reactions and 1 gene.

1. D-glucose-6-phosphate:NADP+ 1-oxidoreductase (rxn00604_c0), EC 1.1.1.49
   NADP + D-glucose-6-phosphate <-> H+ + NADPH + 6-phospho-D-glucono-1-5-lactone  (cytosol)
   Genes: NC_011144_1_3692770_3691358
   KEGG R00835; MetaNetX MNXR99907

2. 6-Phospho-D-glucono-1,5-lactone lactonohydrolase (rxn01476_c0), EC 3.1.1.31
   H2O + 6-phospho-D-glucono-1-5-lactone -> H+ + 6-Phospho-D-gluconate  (cytosol)
   KEGG R02035; MetaNetX MNXR102539

3. beta-D-Glucose-6-phosphate:NADP+ 1-oxoreductase (rxn01975_c0), EC 1.1.1.49
   NADP + beta-D-Glucose 6-phosphate <-> H+ + NADPH + 6-phospho-D-glucono-1-5-lactone  (cytosol)
   Genes: NC_011144_1_3692770_3691358
   KEGG R02736; MetaNetX MNXR99903

4. D-glucose-6-phosphate:NADP+ 1-oxidoreductase (rxn15072_c0), EC 1.1.1.49
   NADP + 6-O-phosphonato-alpha-D-glucopyranose <-> H+ + NADPH + 6-phospho-D-glucono-1-5-lactone  (cytosol)
   Genes: NC_011144_1_3692770_3691358